525283.9 (emmamglass/PATHGENN): Nitrogen metabolism
Organism: Fusobacterium nucleatum subsp. nucleatum ATCC 23726
5 reactions and 10 genes.
The model file names no subsystems; reactions are grouped by the subsystem or pathway that their identifiers have in BiGG, VMH, KEGG or MetaCyc, so a group may be only a fragment of its pathway.
Identifiers like mbn:Mboo_1997 are KEGG genes, often of other species, which seem to stand in for this genome's matching genes.

reaction | equation | compartment | EC | gene rule | PMID
reduced ferredoxin:dinitrogen oxidoreductase (ATP-hydrolysing) | N2 + 8 Reducedferredoxin + 16 H2O + 16 ATP <=> 8 Oxidizedferredoxin + H2 + 16 ADP + 16 Phosphate + 2 NH3 + 6 H+ | cytosol | 1.18.6.1 | mbn:Mboo_1997 or dwd:DSCW_30950 or fnu:FN0303 | -
Hydroxylamine Reductase (Nadh) | Hydroxylamine + NADH + 2 H+ => H2O + NAD + NH3 | cytosol | 1.7.1.10, 1.7.99.1 | fnu:FN0684 or cbac:JI75_07490 | -
ethylnitronate:oxygen 2-oxidoreductase (nitrite-forming) | Ethylnitronate + O2 + H+ + FMNH2 <=> H2O + FMN + Acetaldehyde + Nitrite | cytosol | 1.13.12.16 | amic:Ami3637_09295 or fnu:FN0664 | -
ammonium-hydroxide:NADP+ oxidoreductase | Nitrite + 3 NADH + 4 H+ => NH4OH + H2O + 3 NAD | cytosol | 1.7.1.4 | dsy:DSY1991 | -
ATP:carbamate phosphotransferase | Carbamate + ATP <=> ADP + Carbamoylphosphate | cytosol | 2.7.2.2 | fnu:FN0422 or fnu:FN0421 | -

Genes: mbn:Mboo_1997, dwd:DSCW_30950, fnu:FN0303, fnu:FN0684, cbac:JI75_07490, dsy:DSY1991, amic:Ami3637_09295, fnu:FN0664, fnu:FN0422, fnu:FN0421